pentose phosphate pathway (non-oxidative branch) in an organism or community that the file does not name
Subsystem of MGYG000311145.gff (ParkinsonLab/ChickenGIT_modeling), a genome-scale metabolic model of an organism or community that the file does not name. It holds 9 reactions and 1 gene.

1. D-Fructose 6-phosphate:D-glyceraldehyde-3-phosphate glycolaldehyde transferase, EC 2.2.1.1
   D-fructose-6-phosphate + Glyceraldehyde3-phosphate <=> D-Xylulose5-phosphate + D-Erythrose4-phosphate  (cytosol)
   Genes: MGYG000311145_3_31940_33859

2. Sedoheptulose-7-phosphate:D-glyceraldehyde-3-phosphate glycolaldehyde transferase, EC 2.2.1.1
   Glyceraldehyde3-phosphate + Sedoheptulose7-phosphate <=> D-Xylulose5-phosphate + ribose-5-phosphate  (cytosol)
   Genes: MGYG000311145_3_31940_33859

3. sedoheptulose-7-phosphate:D-glyceraldehyde-3-phosphate glycolaldehydetransferase, EC 2.2.1.1
   ribose-5-phosphate + Aminofructose 6-phosphate <=> Sedoheptulose7-phosphate + Iminoerythrose 4-phosphate  (cytosol)
   Genes: MGYG000311145_3_31940_33859

4. D-Sedoheptulose-7-phosphate:thiamin diphosphate glycolaldehydetransferase, EC 2.2.1.1
   Sedoheptulose7-phosphate + TPP <=> ribose-5-phosphate + 2-(1,2-Dihydroxyethyl)-TPP  (cytosol)
   Genes: MGYG000311145_3_31940_33859

5. D-xylulose-5-phosphate:thiamin diphosphate glycolaldehydetransferase, EC 2.2.1.1
   D-Xylulose5-phosphate + TPP <=> Glyceraldehyde3-phosphate + 2-(1,2-Dihydroxyethyl)-TPP  (cytosol)
   Genes: MGYG000311145_3_31940_33859

6. Sedoheptulose-7-phosphate:D-glyceraldehyde-3-phosphate glycolaldehyde transferase, EC 2.2.1.1
   Glyceraldehyde3-phosphate + Sedoheptulose7-phosphate <=> D-Xylulose5-phosphate + alpha-D-Ribose 5-phosphate  (cytosol)
   Genes: MGYG000311145_3_31940_33859

7. beta-D-Fructose 6-phosphate:D-glyceraldehyde-3-phosphate glycolaldehyde transferase, EC 2.2.1.1
   Glyceraldehyde3-phosphate + 6-O-phosphonato-beta-D-fructofuranose <=> D-Xylulose5-phosphate + D-Erythrose4-phosphate  (cytosol)
   Genes: MGYG000311145_3_31940_33859

8. sedoheptulose-7-phosphate:D-glyceraldehyde-3-phosphate glycolaldehydetransferase, EC 2.2.1.1
   Aminofructose 6-phosphate + alpha-D-Ribose 5-phosphate <=> Sedoheptulose7-phosphate + Iminoerythrose 4-phosphate  (cytosol)
   Genes: MGYG000311145_3_31940_33859

9. D-Sedoheptulose-7-phosphate:thiamin diphosphate glycolaldehydetransferase, EC 2.2.1.1
   Sedoheptulose7-phosphate + TPP <=> 2-(1,2-Dihydroxyethyl)-TPP + alpha-D-Ribose 5-phosphate  (cytosol)
   Genes: MGYG000311145_3_31940_33859